One subsystem of miBC2022_Adlercreutzia_agrestimuris_DSM109821-draft (thh32/MiMiC2), a genome-scale metabolic model of an organism or community that the file does not name: 6 reactions and 5 genes.

1. meso-2,6-diaminoheptanedioate carboxy-lyase (L-lysine-forming), EC 4.1.1.20
   H+ + meso-2,6-Diaminopimelate => CO2 + L-Lysine  (cytosol)
   Genes: NODE_1_length_816679_cov_539.332728_193375_192113

2. ATP:L-aspartate 4-phosphotransferase, EC 2.7.2.4
   ATP + L-Aspartate <=> ADP + 4-Phospho-L-aspartate  (cytosol)
   Genes: NODE_1_length_816679_cov_539.332728_132005_130818

3. L-Aspartate-4-semialdehyde:NADP+ oxidoreductase (phosphorylating), EC 1.2.1.11
   Phosphate + NADP + L-Aspartate4-semialdehyde <=> H+ + NADPH + 4-Phospho-L-aspartate  (cytosol)
   Genes: NODE_1_length_816679_cov_539.332728_130710_129667

4. L-Aspartate-4-semialdehyde hydro-lyase (adding pyruvate and cyclizing), EC 4.3.3.7, 4.2.1.52
   Pyruvate + L-Aspartate4-semialdehyde => H+ + H2O + (2S,4S)-4-Hydroxy-2,3,4,5-tetrahydrodipicolinate  (cytosol)
   Genes: NODE_3_length_287758_cov_510.490171_110547_111419

5. 2,3,4,5-Tetrahydrodipicolinate:NAD+ oxidoreductase, EC 1.17.1.8, 1.3.1.26
   H+ + NADH + (2S,4S)-4-Hydroxy-2,3,4,5-tetrahydrodipicolinate => H2O + NAD + tetrahydrodipicolinate  (cytosol)
   Genes: NODE_3_length_287758_cov_510.490171_109685_110449

6. 2,3,4,5-Tetrahydrodipicolinate:NADP+ oxidoreductase, EC 1.17.1.8, 1.3.1.26
   H+ + NADPH + (2S,4S)-4-Hydroxy-2,3,4,5-tetrahydrodipicolinate => H2O + NADP + tetrahydrodipicolinate  (cytosol)
   Genes: NODE_3_length_287758_cov_510.490171_109685_110449

Subsystem: L-lysine biosynthesis II